1338.85 (emmamglass/PATHGENN): Exchange and demand reactions
Organism: Streptococcus intermedius
50 reactions.

Boundary reactions, extracellular, both ways: Deoxycytidine; L-Valine; Ca2+; L-Leucine; Citrulline; Riboflavin; Adenosine; L-Cysteine; Phosphate; Folate; Mg; Nicotinamide; Co2+; Deoxyuridine; L-Histidine; PAN; L-Phenylalanine; Tetrathionate; Pyridoxol; Fe2+; L-Tyrosine; H2O; L-Proline; K+; Na+; Inosine; L-Methionine; Sulfate; L-Tryptophan; BIOT; Mn2+; Thyminose; Cl-; Thiamin; Sulfite; methymenaquinol 7; H+; L-Alanine; L-Arginine; L-Asparagine; L-Aspartate; L-Glutamine; L-Glutamate; Glycine; L-Isoleucine; L-Lysine; L-Serine; L-Threonine; D-Glucose.

Boundary reactions, cytosol, leaves the system: Biomass.